bin_31_metaspades (gzampieri/coco_paper): ATP-driven transport
Organism: an organism or community that the file does not name
4 reactions and 11 genes.
The model file names no subsystems; reactions are grouped by the subsystem or pathway that their identifiers have in BiGG, VMH, KEGG or MetaCyc, so a group may be only a fragment of its pathway.

- ATP [cytosol] + H2O [cytosol] + L-Arginine [extracellular space] -> ADP [cytosol] + L-Arginine [cytosol] + H+ [cytosol] + Phosphate [cytosol]. L-arginine transport via ABC system (EC 3.6.3.21), encoded by bin_31_metaspades__30_3 or bin_31_metaspades__30_5 or (bin_31_metaspades__30_4 and bin_31_metaspades__84_11).
- ATP [cytosol] + H2O [cytosol] + L-Lysine [extracellular space] -> ADP [cytosol] + H+ [cytosol] + L-Lysine [cytosol] + Phosphate [cytosol]. L-lysine transport via ABC system (EC 3.6.3.21), encoded by bin_31_metaspades__30_3.
- ATP [cytosol] + H2O [cytosol] + Raffinose [extracellular space] -> ADP [cytosol] + H+ [cytosol] + Phosphate [cytosol] + Raffinose [cytosol]. Raffinose transport via ABC system (import), encoded by bin_31_metaspades__167_4 and bin_31_metaspades__68_1.
- ATP [cytosol] + H2O [cytosol] + L-Threonine [extracellular space] -> ADP [cytosol] + H+ [cytosol] + Phosphate [cytosol] + L-Threonine [cytosol]. L-threonine transport via ABC system, encoded by (bin_31_metaspades__11_10 and bin_31_metaspades__7_1 and bin_31_metaspades__7_2) or (bin_31_metaspades__40_1 and bin_31_metaspades__7_1 and bin_31_metaspades__7_2 and bin_31_metaspades__7_3).

Genes: bin_31_metaspades__30_3, bin_31_metaspades__30_5, bin_31_metaspades__30_4, bin_31_metaspades__84_11, bin_31_metaspades__167_4, bin_31_metaspades__68_1, bin_31_metaspades__11_10, bin_31_metaspades__7_1, bin_31_metaspades__7_2, bin_31_metaspades__40_1, bin_31_metaspades__7_3